One subsystem of mouse brain-specific GEM (BaloniLab/iMiceBrain), a genome-scale metabolic model of Mus musculus: 1729 reactions and 259 genes (part 2 of 11).

reaction | equation | compartment | EC | gene rule | PMID
Alanine Transport by B0At3 | Sodium [extracellular] + L-Alanine [extracellular] + Chloride [extracellular] -> Sodium [cytoplasm] + L-Alanine [cytoplasm] + Chloride [cytoplasm] | several | - | Slc6a18 and Cltrn | -
L-alanine/L-threonine Na-dependent exchange (Thr-L in) | Sodium [extracellular] + L-Alanine [cytoplasm] + L-Threonine [extracellular] -> Sodium [cytoplasm] + L-Alanine [extracellular] + L-Threonine [cytoplasm] | several | - | Slc1a4 or Slc1a5 | -
Y+LAT2 Utilized transport | Sodium [extracellular] + L-Alanine [extracellular] + L-Citrulline [cytoplasm] -> Sodium [cytoplasm] + L-Alanine [cytoplasm] + L-Citrulline [extracellular] | several | - | Slc7a6 | -
Amino Acid-Polyamine-Organocation (APC) TCDB:2.A.3.8.1 | L-Alanine [extracellular] + L-Asparagine [cytoplasm] <-> L-Alanine [cytoplasm] + L-Asparagine [extracellular] | several | - | Slc7a5 | -
Amino Acid-Polyamine-Organocation (APC) TCDB:2.A.3.8.1 | L-Alanine [extracellular] + L-Phenylalanine [cytoplasm] <-> L-Alanine [cytoplasm] + L-Phenylalanine [extracellular] | several | - | Slc7a5 | -
Alanine transport (Na, H coupled) | H+ [cytoplasm] + 2 Sodium [extracellular] + L-Alanine [extracellular] <-> H+ [extracellular] + 2 Sodium [cytoplasm] + L-Alanine [cytoplasm] | several | - | Slc38a5 or Slc38a3 | -
Amino Acid-Polyamine-Organocation (APC) TCDB:2.A.3.8.15 | L-Arginine [extracellular] + L-Alanine [cytoplasm] -> L-Arginine [cytoplasm] + L-Alanine [extracellular] | several | - | Slc7a9 | -
Y+LAT2 Utilized transport | Sodium [extracellular] + L-Alanine [extracellular] + L-Valine [cytoplasm] -> Sodium [cytoplasm] + L-Alanine [cytoplasm] + L-Valine [extracellular] | several | - | Slc7a6 | -
Y+LAT2 Utilized transport | Sodium [extracellular] + L-Tyrosine [extracellular] + L-Alanine [cytoplasm] -> Sodium [cytoplasm] + L-Tyrosine [cytoplasm] + L-Alanine [extracellular] | several | - | Slc7a6 | -
L-alanine/L-cysteine Na-dependent exchange (Ala-L in) | Sodium [extracellular] + L-Alanine [extracellular] + L-Cysteine [cytoplasm] -> Sodium [cytoplasm] + L-Alanine [cytoplasm] + L-Cysteine [extracellular] | several | - | Slc1a4 or Slc1a5 | -
L-alanine/L-serine Na-dependent exchange (Ser-L in) | Sodium [extracellular] + L-Serine [extracellular] + L-Alanine [cytoplasm] -> Sodium [cytoplasm] + L-Serine [cytoplasm] + L-Alanine [extracellular] | several | - | Slc1a4 or Slc1a5 | -
Y+LAT2 Utilized transport | Sodium [extracellular] + L-Alanine [extracellular] + L-Homoserine [cytoplasm] -> Sodium [cytoplasm] + L-Alanine [cytoplasm] + L-Homoserine [extracellular] | several | - | Slc7a6 | -
Y+LAT2 Utilized transport | Sodium [extracellular] + L-Isoleucine [extracellular] + L-Alanine [cytoplasm] -> Sodium [cytoplasm] + L-Isoleucine [cytoplasm] + L-Alanine [extracellular] | several | - | Slc7a6 | -
Y+LAT2 Utilized transport | Sodium [extracellular] + L-Alanine [extracellular] + L-Phenylalanine [cytoplasm] -> Sodium [cytoplasm] + L-Alanine [cytoplasm] + L-Phenylalanine [extracellular] | several | - | Slc7a6 | -
Amino Acid-Polyamine-Organocation (APC) TCDB:2.A.3.8.1 | L-Alanine [extracellular] + L-Threonine [cytoplasm] <-> L-Alanine [cytoplasm] + L-Threonine [extracellular] | several | - | Slc7a5 | -
Transport of L-Ornithine into the cell in exchange for L-Alanine by b0,+AT transporter at the apical surfaces of the membranes of small intestine and renal cells. | Ornithine [extracellular] + L-Alanine [cytoplasm] -> Ornithine [cytoplasm] + L-Alanine [extracellular] | several | - | Slc7a9 and Slc3a1 | -
L-alanine/L-asparagine Na-dependent exchange (Ala-L in) | Sodium [extracellular] + L-Alanine [extracellular] + L-Asparagine [cytoplasm] -> Sodium [cytoplasm] + L-Alanine [cytoplasm] + L-Asparagine [extracellular] | several | - | Slc1a5 | -
L-alanine/glycine reversible exchange | L-Alanine [extracellular] + Glycine [cytoplasm] <-> L-Alanine [cytoplasm] + Glycine [extracellular] | several | - | Slc7a10 and Slc3a2 | -
Amino Acid-Polyamine-Organocation (APC) TCDB:2.A.3.8.1 | L-Isoleucine [cytoplasm] + L-Alanine [extracellular] <-> L-Isoleucine [extracellular] + L-Alanine [cytoplasm] | several | - | Slc7a5 | -
Y+LAT2 Utilized transport | Sodium [extracellular] + L-Alanine [cytoplasm] + L-Homoserine [extracellular] -> Sodium [cytoplasm] + L-Alanine [extracellular] + L-Homoserine [cytoplasm] | several | - | Slc7a6 | -
HMR 9605 | H+ [cytoplasm] + Sodium [extracellular] + L-Alanine [extracellular] -> H+ [extracellular] + Sodium [cytoplasm] + L-Alanine [cytoplasm] | several | - | Slc38a5 | -
L-alanine/L-glutamine Na-dependent exchange (Gln-L in) | Sodium [extracellular] + L-Glutamine [extracellular] + L-Alanine [cytoplasm] -> Sodium [cytoplasm] + L-Glutamine [cytoplasm] + L-Alanine [extracellular] | several | - | Slc1a5 | -
Amino Acid-Polyamine-Organocation (APC) TCDB:2.A.3.8.1 | L-Alanine [extracellular] + L-Cysteine [cytoplasm] <-> L-Alanine [cytoplasm] + L-Cysteine [extracellular] | several | - | Slc7a5 | -
Amino Acid-Polyamine-Organocation (APC) TCDB:2.A.3.8.1 | L-Alanine [extracellular] + L-Tryptophan [cytoplasm] <-> L-Alanine [cytoplasm] + L-Tryptophan [extracellular] | several | - | Slc7a5 | -
L-alanine/L-asparagine Na-dependent exchange (Asn-L in) | Sodium [extracellular] + L-Alanine [cytoplasm] + L-Asparagine [extracellular] -> Sodium [cytoplasm] + L-Alanine [extracellular] + L-Asparagine [cytoplasm] | several | - | Slc1a5 | -
Y+LAT2 Utilized transport | Sodium [extracellular] + L-Alanine [extracellular] + L-Leucine [cytoplasm] -> Sodium [cytoplasm] + L-Alanine [cytoplasm] + L-Leucine [extracellular] | several | - | Slc7a6 | -
Amino Acid-Polyamine-Organocation (APC) TCDB:2.A.3.8.1 | L-Alanine [extracellular] + L-Leucine [cytoplasm] <-> L-Alanine [cytoplasm] + L-Leucine [extracellular] | several | - | Slc7a5 | -
Amino Acid-Polyamine-Organocation (APC) TCDB:2.A.3.8.1 | L-Serine [cytoplasm] + L-Alanine [extracellular] <-> L-Serine [extracellular] + L-Alanine [cytoplasm] | several | - | Slc7a5 | -
L-alanine/glutamine reversible exchange | L-Glutamine [cytoplasm] + L-Alanine [extracellular] <-> L-Glutamine [extracellular] + L-Alanine [cytoplasm] | several | - | Slc3a2 and Slc7a10 | -
Y+LAT2 Utilized transport | Sodium [extracellular] + L-Alanine [cytoplasm] + L-Valine [extracellular] -> Sodium [cytoplasm] + L-Alanine [extracellular] + L-Valine [cytoplasm] | several | - | Slc7a6 | -
L-alanine/L-threonine Na-dependent exchange (Ala-L in) | Sodium [extracellular] + L-Alanine [extracellular] + L-Threonine [cytoplasm] -> Sodium [cytoplasm] + L-Alanine [cytoplasm] + L-Threonine [extracellular] | several | - | Slc1a4 or Slc1a5 | -
Amino Acid-Polyamine-Organocation (APC) TCDB:2.A.3.8.15 | L-Alanine [cytoplasm] + L-Citrulline [extracellular] -> L-Alanine [extracellular] + L-Citrulline [cytoplasm] | several | - | Slc7a9 | -
Y+LAT2 Utilized transport | Sodium [extracellular] + L-Alanine [extracellular] + Glycine [cytoplasm] -> Sodium [cytoplasm] + L-Alanine [cytoplasm] + Glycine [extracellular] | several | - | Slc7a6 | -
L-alanine/L-cysteine Na-dependent exchange (Cys-L in) | Sodium [extracellular] + L-Alanine [cytoplasm] + L-Cysteine [extracellular] -> Sodium [cytoplasm] + L-Alanine [extracellular] + L-Cysteine [cytoplasm] | several | - | Slc1a4 or Slc1a5 | -
Y+LAT2 Utilized transport | Sodium [extracellular] + L-Tyrosine [cytoplasm] + L-Alanine [extracellular] -> Sodium [cytoplasm] + L-Tyrosine [extracellular] + L-Alanine [cytoplasm] | several | - | Slc7a6 | -
Amino Acid-Polyamine-Organocation (APC) TCDB:2.A.3.8.15 | L-Alanine [cytoplasm] + L-Lysine [extracellular] -> L-Alanine [extracellular] + L-Lysine [cytoplasm] | several | - | Slc7a9 | -
Y+LAT2 Utilized transport | Ornithine [cytoplasm] + Sodium [extracellular] + L-Alanine [extracellular] -> Ornithine [extracellular] + Sodium [cytoplasm] + L-Alanine [cytoplasm] | several | - | Slc7a6 | -
Amino Acid-Polyamine-Organocation (APC) TCDB:2.A.3.8.1 | L-Alanine [extracellular] + L-Valine [cytoplasm] <-> L-Alanine [cytoplasm] + L-Valine [extracellular] | several | - | Slc7a5 | -
Amino Acid-Polyamine-Organocation (APC) TCDB:2.A.3.8.1 | L-Alanine [extracellular] + L-Proline [cytoplasm] <-> L-Alanine [cytoplasm] + L-Proline [extracellular] | several | - | Slc7a5 | -
Amino Acid-Polyamine-Organocation (APC) TCDB:2.A.3.8.1 | L-Alanine [extracellular] + L-Methionine [cytoplasm] <-> L-Alanine [cytoplasm] + L-Methionine [extracellular] | several | - | Slc7a5 | -
Amino Acid-Polyamine-Organocation (APC) TCDB:2.A.3.8.1 | L-Tyrosine [cytoplasm] + L-Alanine [extracellular] <-> L-Tyrosine [extracellular] + L-Alanine [cytoplasm] | several | - | Slc7a5 | -
Amino Acid-Polyamine-Organocation (APC) TCDB:2.A.3.8.15 | L-Alanine [cytoplasm] + L-Histidine [extracellular] -> L-Histidine [cytoplasm] + L-Alanine [extracellular] | several | - | Slc7a9 | -
Y+LAT2 Utilized transport | Sodium [extracellular] + L-Isoleucine [cytoplasm] + L-Alanine [extracellular] -> Sodium [cytoplasm] + L-Isoleucine [extracellular] + L-Alanine [cytoplasm] | several | - | Slc7a6 | -
Y+LAT2 Utilized transport | Sodium [extracellular] + L-Serine [cytoplasm] + L-Isoleucine [extracellular] -> Sodium [cytoplasm] + L-Serine [extracellular] + L-Isoleucine [cytoplasm] | several | - | Slc7a6 | -
Y+LAT2 Utilized transport | Sodium [extracellular] + L-Isoleucine [cytoplasm] + Glycine [extracellular] -> Sodium [cytoplasm] + L-Isoleucine [extracellular] + Glycine [cytoplasm] | several | - | Slc7a6 | -
Y+LAT2 Utilized transport | Sodium [extracellular] + Glycine [cytoplasm] + L-Phenylalanine [extracellular] -> Sodium [cytoplasm] + Glycine [extracellular] + L-Phenylalanine [cytoplasm] | several | - | Slc7a6 | -
D-Serine/Glycine reversible exchange | Glycine [cytoplasm] + D-Serine [extracellular] <-> Glycine [extracellular] + D-Serine [cytoplasm] | several | - | Slc7a10 and Slc3a2 | -
Glycine reversible transport via proton symport | H+ [extracellular] + Glycine [extracellular] <-> H+ [cytoplasm] + Glycine [cytoplasm] | several | - | Slc36a2 or Slc36a1 | -
Y+LAT2 Utilized transport | Sodium [extracellular] + L-Tyrosine [extracellular] + Glycine [cytoplasm] -> Sodium [cytoplasm] + L-Tyrosine [cytoplasm] + Glycine [extracellular] | several | - | Slc7a6 | -
Y+LAT2 Utilized transport | Sodium [extracellular] + L-Serine [cytoplasm] + Glycine [extracellular] -> Sodium [cytoplasm] + L-Serine [extracellular] + Glycine [cytoplasm] | several | - | Slc7a6 | -
Y+LAT2 Utilized transport | Sodium [extracellular] + L-Asparagine [extracellular] + Glycine [cytoplasm] -> Sodium [cytoplasm] + L-Asparagine [cytoplasm] + Glycine [extracellular] | several | - | Slc7a6 | -
Y+LAT2 Utilized transport | Sodium [extracellular] + L-Isoleucine [extracellular] + L-Asparagine [cytoplasm] -> Sodium [cytoplasm] + L-Isoleucine [cytoplasm] + L-Asparagine [extracellular] | several | - | Slc7a6 | -
Y+LAT2 Utilized transport | Sodium [extracellular] + L-Lysine [cytoplasm] + L-Asparagine [extracellular] -> Sodium [cytoplasm] + L-Lysine [extracellular] + L-Asparagine [cytoplasm] | several | - | Slc7a6 | -
Y+LAT2 Utilized transport | Sodium [extracellular] + L-Asparagine [cytoplasm] + L-Homoserine [extracellular] -> Sodium [cytoplasm] + L-Asparagine [extracellular] + L-Homoserine [cytoplasm] | several | - | Slc7a6 | -
Y+LAT2 Utilized transport | Sodium [extracellular] + L-Asparagine [extracellular] + L-Tryptophan [cytoplasm] -> Sodium [cytoplasm] + L-Asparagine [cytoplasm] + L-Tryptophan [extracellular] | several | - | Slc7a6 | -
Amino Acid-Polyamine-Organocation (APC) TCDB:2.A.3.8.1 | L-Glutamine [extracellular] + L-Asparagine [cytoplasm] <-> L-Glutamine [cytoplasm] + L-Asparagine [extracellular] | several | - | Slc7a5 | -
Y+LAT2 Utilized transport | Sodium [extracellular] + L-Asparagine [extracellular] + L-Methionine [cytoplasm] -> Sodium [cytoplasm] + L-Asparagine [cytoplasm] + L-Methionine [extracellular] | several | - | Slc7a6 | -
Amino Acid-Polyamine-Organocation (APC) TCDB:2.A.3.8.15 | L-Lysine [extracellular] + L-Asparagine [cytoplasm] -> L-Lysine [cytoplasm] + L-Asparagine [extracellular] | several | - | Slc7a9 | -
Y+LAT2 Utilized transport | Sodium [extracellular] + L-Tyrosine [cytoplasm] + L-Asparagine [extracellular] -> Sodium [cytoplasm] + L-Tyrosine [extracellular] + L-Asparagine [cytoplasm] | several | - | Slc7a6 | -
Major Facilitator(MFS) TCDB:2.A.1.44.1 | L-Asparagine [extracellular] <-> L-Asparagine [cytoplasm] | several | - | Slc43a1 | -
L-glutamine/L-asparagine Na-dependent exchange (Gln-L in) | Sodium [extracellular] + L-Glutamine [extracellular] + L-Asparagine [cytoplasm] -> Sodium [cytoplasm] + L-Glutamine [cytoplasm] + L-Asparagine [extracellular] | several | - | Slc1a5 | -
Y+LAT2 Utilized transport | Sodium [extracellular] + L-Isoleucine [cytoplasm] + L-Asparagine [extracellular] -> Sodium [cytoplasm] + L-Isoleucine [extracellular] + L-Asparagine [cytoplasm] | several | - | Slc7a6 | -
Amino Acid-Polyamine-Organocation (APC) TCDB:2.A.3.8.1 | L-Asparagine [cytoplasm] + L-Proline [extracellular] <-> L-Asparagine [extracellular] + L-Proline [cytoplasm] | several | - | Slc7a5 | -
Y+LAT2 Utilized transport | L-Arginine [cytoplasm] + Sodium [extracellular] + L-Asparagine [extracellular] -> L-Arginine [extracellular] + Sodium [cytoplasm] + L-Asparagine [cytoplasm] | several | - | Slc7a6 | -
Arginine/ornithine antiporter | Ornithine [cytoplasm] + L-Arginine [extracellular] <-> L-Arginine [cytoplasm] + Ornithine [extracellular] | several | - | Slc7a6 | -
Y+LAT2 Utilized transport | L-Arginine [extracellular] + L-Citrulline [cytoplasm] <-> L-Arginine [cytoplasm] + L-Citrulline [extracellular] | several | - | Slc7a6 | -
Y+LAT2 Utilized transport | L-Arginine [cytoplasm] + Sodium [extracellular] + L-Proline [extracellular] -> L-Arginine [extracellular] + Sodium [cytoplasm] + L-Proline [cytoplasm] | several | - | Slc7a6 | -
ARGtiDF | L-Arginine [extracellular] <-> L-Arginine [cytoplasm] | several | - | Slc7a1 or Slc7a2 or Slc7a3 | -
Y+LAT2 Utilized transport | L-Arginine [extracellular] + L-Histidine [cytoplasm] <-> L-Arginine [cytoplasm] + L-Histidine [extracellular] | several | - | Slc7a6 | -
Transport of Phenylalanine by y+LAT1 or y+LAT2 with co-transporter of h in small intestine and kidney | H+ [extracellular] + L-Arginine [cytoplasm] + L-Phenylalanine [extracellular] -> H+ [cytoplasm] + L-Arginine [extracellular] + L-Phenylalanine [cytoplasm] | several | - | (Slc3a2 and Slc7a6) or (Slc7a7 and Slc3a2) | -
Amino Acid-Polyamine-Organocation (APC) TCDB:2.A.3.8.15 | L-Arginine [extracellular] + L-Methionine [cytoplasm] -> L-Arginine [cytoplasm] + L-Methionine [extracellular] | several | - | Slc7a9 | -
Y+LAT2 Utilized transport | L-Arginine [cytoplasm] + Sodium [extracellular] + L-Homoserine [extracellular] -> L-Arginine [extracellular] + Sodium [cytoplasm] + L-Homoserine [cytoplasm] | several | - | Slc7a6 | -
Amino Acid-Polyamine-Organocation (APC) TCDB:2.A.3.8.15 | L-Arginine [extracellular] + L-Valine [cytoplasm] -> L-Arginine [cytoplasm] + L-Valine [extracellular] | several | - | Slc7a9 | -
Y+LAT2 Utilized transport | L-Arginine [cytoplasm] + Sodium [extracellular] + L-Phenylalanine [extracellular] -> L-Arginine [extracellular] + Sodium [cytoplasm] + L-Phenylalanine [cytoplasm] | several | - | Slc7a6 | -
Amino Acid-Polyamine-Organocation (APC) TCDB:2.A.3.8.15 | L-Arginine [extracellular] + L-Tryptophan [cytoplasm] -> L-Arginine [cytoplasm] + L-Tryptophan [extracellular] | several | - | Slc7a9 | -
Transport of Methionine by y+LAT1 or y+LAT2 with co-transporter of h in small intestine and kidney | H+ [extracellular] + L-Arginine [cytoplasm] + L-Methionine [extracellular] -> H+ [cytoplasm] + L-Arginine [extracellular] + L-Methionine [cytoplasm] | several | - | (Slc3a2 and Slc7a6) or (Slc7a7 and Slc3a2) | -
Amino Acid-Polyamine-Organocation (APC) TCDB:2.A.3.8.15 | L-Arginine [extracellular] + L-Leucine [cytoplasm] -> L-Arginine [cytoplasm] + L-Leucine [extracellular] | several | - | Slc7a9 | -
Y+LAT2 Utilized transport | L-Arginine [cytoplasm] + Sodium [extracellular] + L-Cysteine [extracellular] -> L-Arginine [extracellular] + Sodium [cytoplasm] + L-Cysteine [cytoplasm] | several | - | Slc7a6 | -
Amino Acid-Polyamine-Organocation (APC) TCDB:2.A.3.8.15 | L-Arginine [extracellular] + L-Glutamine [cytoplasm] -> L-Arginine [cytoplasm] + L-Glutamine [extracellular] | several | - | Slc7a9 | -
Y+LAT2 Utilized transport | L-Arginine [cytoplasm] + Sodium [extracellular] + L-Methionine [extracellular] -> L-Arginine [extracellular] + Sodium [cytoplasm] + L-Methionine [cytoplasm] | several | - | Slc7a6 | -
Arginine Transport by B0At3 | L-Arginine [extracellular] + Sodium [extracellular] + Chloride [extracellular] -> L-Arginine [cytoplasm] + Sodium [cytoplasm] + Chloride [cytoplasm] | several | - | Slc6a18 and Cltrn | -
Transport of Leucine by y+LAT1 or y+LAT2 with co-transporter of h in small intestine and kidney | H+ [extracellular] + L-Arginine [cytoplasm] + L-Leucine [extracellular] -> H+ [cytoplasm] + L-Arginine [extracellular] + L-Leucine [cytoplasm] | several | - | (Slc3a2 and Slc7a6) or (Slc7a7 and Slc3a2) | -
Putrescine Export via Putrescine/Arginine Exchanger | L-Arginine [extracellular] + Putrescine [cytoplasm] -> L-Arginine [cytoplasm] + Putrescine [extracellular] | several | - | Slc3a2 and Slc7a7 | -
Y+LAT2 Utilized transport | L-Arginine [cytoplasm] + Sodium [extracellular] + Glycine [extracellular] -> L-Arginine [extracellular] + Sodium [cytoplasm] + Glycine [cytoplasm] | several | - | Slc7a6 | -
Amino Acid-Polyamine-Organocation (APC) TCDB:2.A.3.8.15 | L-Arginine [extracellular] + L-Asparagine [cytoplasm] -> L-Arginine [cytoplasm] + L-Asparagine [extracellular] | several | - | Slc7a9 | -
Y+LAT2 Utilized transport | L-Arginine [cytoplasm] + Sodium [extracellular] + L-Tyrosine [extracellular] -> L-Arginine [extracellular] + Sodium [cytoplasm] + L-Tyrosine [cytoplasm] | several | - | Slc7a6 | -
Amino Acid-Polyamine-Organocation (APC) TCDB:2.A.3.8.15 | L-Arginine [extracellular] + L-Phenylalanine [cytoplasm] -> L-Arginine [cytoplasm] + L-Phenylalanine [extracellular] | several | - | Slc7a9 | -
Y+LAT2 Utilized transport | L-Arginine [cytoplasm] + Sodium [extracellular] + L-Threonine [extracellular] -> L-Arginine [extracellular] + Sodium [cytoplasm] + L-Threonine [cytoplasm] | several | - | Slc7a6 | -
Amino Acid-Polyamine-Organocation (APC) TCDB:2.A.3.8.15 | L-Arginine [extracellular] + L-Isoleucine [cytoplasm] -> L-Arginine [cytoplasm] + L-Isoleucine [extracellular] | several | - | Slc7a9 | -
Transport of Glutamine by y+LAT1 or y+LAT2 with co-transporter of h in small intestine and kidney | H+ [extracellular] + L-Arginine [cytoplasm] + L-Glutamine [extracellular] -> H+ [cytoplasm] + L-Arginine [extracellular] + L-Glutamine [cytoplasm] | several | - | (Slc3a2 and Slc7a6) or (Slc7a7 and Slc3a2) | -
Amino Acid-Polyamine-Organocation (APC) TCDB:2.A.3.8.15 | L-Arginine [extracellular] + L-Serine [cytoplasm] -> L-Arginine [cytoplasm] + L-Serine [extracellular] | several | - | Slc7a9 | -
Y+LAT2 Utilized transport | L-Arginine [cytoplasm] + Sodium [extracellular] + L-Isoleucine [extracellular] -> L-Arginine [extracellular] + Sodium [cytoplasm] + L-Isoleucine [cytoplasm] | several | - | Slc7a6 | -
Amino Acid-Polyamine-Organocation (APC) TCDB:2.A.3.8.15 | L-Arginine [extracellular] + L-Proline [cytoplasm] -> L-Arginine [cytoplasm] + L-Proline [extracellular] | several | - | Slc7a9 | -
Y+LAT2 Utilized transport | L-Arginine [cytoplasm] + Sodium [extracellular] + L-Leucine [extracellular] -> L-Arginine [extracellular] + Sodium [cytoplasm] + L-Leucine [cytoplasm] | several | - | Slc7a6 | -
L-arginine transport in via sodium symport | L-Arginine [extracellular] + Sodium [extracellular] -> L-Arginine [cytoplasm] + Sodium [cytoplasm] | several | - | Slc6a14 | -
Transport of L-Histidine by y+LAT1 or y+LAT2 transporters in small intestine and kidney | L-Arginine [cytoplasm] + Sodium [extracellular] + L-Histidine [extracellular] -> L-Arginine [extracellular] + L-Histidine [cytoplasm] + Sodium [cytoplasm] | several | - | (Slc3a2 and Slc7a6) or (Slc7a7 and Slc3a2) | -
Arginine/Lysine exchanger (Arg in) | L-Arginine [extracellular] + L-Lysine [cytoplasm] -> L-Arginine [cytoplasm] + L-Lysine [extracellular] | several | - | Slc7a6 and Slc3a2 | -
Y+LAT2 Utilized transport | L-Arginine [cytoplasm] + Sodium [extracellular] + L-Serine [extracellular] -> L-Arginine [extracellular] + Sodium [cytoplasm] + L-Serine [cytoplasm] | several | - | Slc7a6 | -
Amino Acid-Polyamine-Organocation (APC) TCDB:2.A.3.8.15 | L-Arginine [extracellular] + L-Homoserine [cytoplasm] -> L-Arginine [cytoplasm] + L-Homoserine [extracellular] | several | - | Slc7a9 | -
Y+LAT2 Utilized transport | L-Arginine [cytoplasm] + Sodium [extracellular] + L-Tryptophan [extracellular] -> L-Arginine [extracellular] + Sodium [cytoplasm] + L-Tryptophan [cytoplasm] | several | - | Slc7a6 | -
Amino Acid-Polyamine-Organocation (APC) TCDB:2.A.3.8.15 | L-Arginine [extracellular] + L-Threonine [cytoplasm] -> L-Arginine [cytoplasm] + L-Threonine [extracellular] | several | - | Slc7a9 | -
Transport of Histidine by y+LAT1 or y+LAT2 with co-transporter of h in small intestine and kidney | H+ [extracellular] + L-Arginine [cytoplasm] + L-Histidine [extracellular] -> H+ [cytoplasm] + L-Arginine [extracellular] + L-Histidine [cytoplasm] | several | - | (Slc3a2 and Slc7a6) or (Slc7a7 and Slc3a2) | -
Transport of L-Arginine into the intestinal cells by ATB0 transporter | L-Arginine [extracellular] + 2 Sodium [extracellular] + Chloride [extracellular] -> L-Arginine [cytoplasm] + 2 Sodium [cytoplasm] + Chloride [cytoplasm] | several | - | Slc6a14 | -
Y+LAT2 Utilized transport | L-Arginine [cytoplasm] + Sodium [extracellular] + L-Glutamine [extracellular] -> L-Arginine [extracellular] + Sodium [cytoplasm] + L-Glutamine [cytoplasm] | several | - | Slc7a6 | -
Amino Acid-Polyamine-Organocation (APC) TCDB:2.A.3.8.15 | L-Arginine [extracellular] + Glycine [cytoplasm] -> L-Arginine [cytoplasm] + Glycine [extracellular] | several | - | Slc7a9 | -
Y+LAT2 Utilized transport | L-Arginine [cytoplasm] + Sodium [extracellular] + L-Alanine [extracellular] -> L-Arginine [extracellular] + Sodium [cytoplasm] + L-Alanine [cytoplasm] | several | - | Slc7a6 | -
Amino Acid-Polyamine-Organocation (APC) TCDB:2.A.3.8.15 | L-Arginine [extracellular] + L-Cysteine [cytoplasm] -> L-Arginine [cytoplasm] + L-Cysteine [extracellular] | several | - | Slc7a9 | -
Y+LAT2 Utilized transport | L-Arginine [cytoplasm] + Sodium [extracellular] + L-Valine [extracellular] -> L-Arginine [extracellular] + Sodium [cytoplasm] + L-Valine [cytoplasm] | several | - | Slc7a6 | -
Amino Acid-Polyamine-Organocation (APC) TCDB:2.A.3.8.15 | L-Arginine [extracellular] + L-Tyrosine [cytoplasm] -> L-Arginine [cytoplasm] + L-Tyrosine [extracellular] | several | - | Slc7a9 | -
Y+LAT2 Utilized transport | Sodium [extracellular] + L-Glutamine [cytoplasm] + L-Tyrosine [extracellular] -> Sodium [cytoplasm] + L-Glutamine [extracellular] + L-Tyrosine [cytoplasm] | several | - | Slc7a6 | -
Y+LAT2 Utilized transport | L-Histidine [cytoplasm] + Sodium [extracellular] + L-Glutamine [extracellular] -> Sodium [cytoplasm] + L-Glutamine [cytoplasm] + L-Histidine [extracellular] | several | - | Slc7a6 | -
Y+LAT2 Utilized transport | Sodium [extracellular] + L-Glutamine [cytoplasm] + L-Leucine [extracellular] -> Sodium [cytoplasm] + L-Glutamine [extracellular] + L-Leucine [cytoplasm] | several | - | Slc7a6 | -
Amino Acid-Polyamine-Organocation (APC) TCDB:2.A.3.8.1 | L-Glutamine [cytoplasm] + Glycine [extracellular] <-> L-Glutamine [extracellular] + Glycine [cytoplasm] | several | - | Slc7a5 | -
Amino Acid-Polyamine-Organocation (APC) TCDB:2.A.3.8.1 | L-Glutamine [extracellular] + L-Phenylalanine [cytoplasm] <-> L-Glutamine [cytoplasm] + L-Phenylalanine [extracellular] | several | - | Slc7a5 | -
Y+LAT2 Utilized transport | Sodium [extracellular] + L-Glutamine [cytoplasm] + L-Homoserine [extracellular] -> Sodium [cytoplasm] + L-Glutamine [extracellular] + L-Homoserine [cytoplasm] | several | - | Slc7a6 | -
Glutamine Transport by B0At3 | Sodium [extracellular] + L-Glutamine [extracellular] + Chloride [extracellular] -> Sodium [cytoplasm] + L-Glutamine [cytoplasm] + Chloride [cytoplasm] | several | - | Slc6a18 and Cltrn | -
Amino Acid-Polyamine-Organocation (APC) TCDB:2.A.3.8.15 | L-Glutamine [cytoplasm] + L-Histidine [extracellular] -> L-Histidine [cytoplasm] + L-Glutamine [extracellular] | several | - | Slc7a9 | -
D-Serine/Glutamine reversible exchange | L-Glutamine [cytoplasm] + D-Serine [extracellular] <-> L-Glutamine [extracellular] + D-Serine [cytoplasm] | several | - | Slc7a10 and Slc3a2 | -
Amino Acid-Polyamine-Organocation (APC) TCDB:2.A.3.8.1 | L-Glutamine [extracellular] + L-Tyrosine [cytoplasm] <-> L-Glutamine [cytoplasm] + L-Tyrosine [extracellular] | several | - | Slc7a5 | -
L-serine/L-glutamine Na-dependent exchange (Ser-L in) | Sodium [extracellular] + L-Serine [extracellular] + L-Glutamine [cytoplasm] -> Sodium [cytoplasm] + L-Serine [cytoplasm] + L-Glutamine [extracellular] | several | - | Slc1a5 | -
Y+LAT2 Utilized transport | Sodium [extracellular] + L-Glutamine [extracellular] + L-Tryptophan [cytoplasm] -> Sodium [cytoplasm] + L-Glutamine [cytoplasm] + L-Tryptophan [extracellular] | several | - | Slc7a6 | -
Y+LAT2 Utilized transport | Sodium [extracellular] + L-Glutamine [cytoplasm] + L-Methionine [extracellular] -> Sodium [cytoplasm] + L-Glutamine [extracellular] + L-Methionine [cytoplasm] | several | - | Slc7a6 | -
Y+LAT2 Utilized transport | Sodium [extracellular] + L-Isoleucine [cytoplasm] + L-Glutamine [extracellular] -> Sodium [cytoplasm] + L-Isoleucine [extracellular] + L-Glutamine [cytoplasm] | several | - | Slc7a6 | -
Amino Acid-Polyamine-Organocation (APC) TCDB:2.A.3.8.1 | L-Glutamine [extracellular] + L-Leucine [cytoplasm] <-> L-Glutamine [cytoplasm] + L-Leucine [extracellular] | several | - | Slc7a5 | -
L-glutamine/L-asparagine Na-dependent exchange (Asn-L in) | Sodium [extracellular] + L-Glutamine [cytoplasm] + L-Asparagine [extracellular] -> Sodium [cytoplasm] + L-Glutamine [extracellular] + L-Asparagine [cytoplasm] | several | - | Slc1a5 | -
Amino Acid-Polyamine-Organocation (APC) TCDB:2.A.3.8.1 | L-Asparagine [cytoplasm] + L-Tryptophan [extracellular] <-> L-Asparagine [extracellular] + L-Tryptophan [cytoplasm] | several | - | Slc7a5 | -
Amino Acid-Polyamine-Organocation (APC) TCDB:2.A.3.8.1 | L-Asparagine [cytoplasm] + L-Methionine [extracellular] <-> L-Asparagine [extracellular] + L-Methionine [cytoplasm] | several | - | Slc7a5 | -
Amino Acid-Polyamine-Organocation (APC) TCDB:2.A.3.8.1 | L-Asparagine [extracellular] + L-Homoserine [cytoplasm] <-> L-Asparagine [cytoplasm] + L-Homoserine [extracellular] | several | - | Slc7a5 | -
Y+LAT2 Utilized transport | Sodium [extracellular] + L-Asparagine [cytoplasm] + L-Phenylalanine [extracellular] -> Sodium [cytoplasm] + L-Asparagine [extracellular] + L-Phenylalanine [cytoplasm] | several | - | Slc7a6 | -
Amino Acid-Polyamine-Organocation (APC) TCDB:2.A.3.8.1 | L-Tyrosine [extracellular] + L-Asparagine [cytoplasm] <-> L-Tyrosine [cytoplasm] + L-Asparagine [extracellular] | several | - | Slc7a5 | -
Y+LAT2 Utilized transport | Sodium [extracellular] + L-Asparagine [extracellular] + L-Phenylalanine [cytoplasm] -> Sodium [cytoplasm] + L-Asparagine [cytoplasm] + L-Phenylalanine [extracellular] | several | - | Slc7a6 | -
Y+LAT2 Utilized transport | Sodium [extracellular] + L-Tyrosine [extracellular] + L-Asparagine [cytoplasm] -> Sodium [cytoplasm] + L-Tyrosine [cytoplasm] + L-Asparagine [extracellular] | several | - | Slc7a6 | -
Amino Acid-Polyamine-Organocation (APC) TCDB:2.A.3.8.1 | L-Asparagine [cytoplasm] + Glycine [extracellular] <-> L-Asparagine [extracellular] + Glycine [cytoplasm] | several | - | Slc7a5 | -
Amino Acid-Polyamine-Organocation (APC) TCDB:2.A.3.8.1 | L-Asparagine [cytoplasm] + L-Leucine [extracellular] <-> L-Asparagine [extracellular] + L-Leucine [cytoplasm] | several | - | Slc7a5 | -
Amino Acid-Polyamine-Organocation (APC) TCDB:2.A.3.8.1 | L-Asparagine [extracellular] + L-Valine [cytoplasm] <-> L-Asparagine [cytoplasm] + L-Valine [extracellular] | several | - | Slc7a5 | -
L-threonine/L-asparagine Na-dependent exchange (Thr-L in) | Sodium [extracellular] + L-Asparagine [cytoplasm] + L-Threonine [extracellular] -> Sodium [cytoplasm] + L-Asparagine [extracellular] + L-Threonine [cytoplasm] | several | - | Slc1a5 | -
Y+LAT2 Utilized transport | L-Histidine [cytoplasm] + Sodium [extracellular] + L-Asparagine [extracellular] -> Sodium [cytoplasm] + L-Asparagine [cytoplasm] + L-Histidine [extracellular] | several | - | Slc7a6 | -
Amino Acid-Polyamine-Organocation (APC) TCDB:2.A.3.8.15 | L-Asparagine [cytoplasm] + L-Citrulline [extracellular] -> L-Asparagine [extracellular] + L-Citrulline [cytoplasm] | several | - | Slc7a9 | -
Y+LAT2 Utilized transport | Ornithine [cytoplasm] + Sodium [extracellular] + L-Asparagine [extracellular] -> Ornithine [extracellular] + Sodium [cytoplasm] + L-Asparagine [cytoplasm] | several | - | Slc7a6 | -
Y+LAT2 Utilized transport | Sodium [extracellular] + L-Asparagine [cytoplasm] + Glycine [extracellular] -> Sodium [cytoplasm] + L-Asparagine [extracellular] + Glycine [cytoplasm] | several | - | Slc7a6 | -
Y+LAT2 Utilized transport | Sodium [extracellular] + L-Asparagine [extracellular] + L-Leucine [cytoplasm] -> Sodium [cytoplasm] + L-Asparagine [cytoplasm] + L-Leucine [extracellular] | several | - | Slc7a6 | -
Y+LAT2 Utilized transport | Sodium [extracellular] + L-Asparagine [cytoplasm] + L-Methionine [extracellular] -> Sodium [cytoplasm] + L-Asparagine [extracellular] + L-Methionine [cytoplasm] | several | - | Slc7a6 | -
L-asparagine transport in via sodium symport | Sodium [extracellular] + L-Asparagine [extracellular] -> Sodium [cytoplasm] + L-Asparagine [cytoplasm] | several | - | Slc38a1 or Slc6a14 or Slc38a2 or Slc38a4 or (Slc6a19 and Cltrn) or (Slc6a19 and Ace2) | -
Amino Acid-Polyamine-Organocation (APC) TCDB:2.A.3.8.15 | Ornithine [extracellular] + L-Asparagine [cytoplasm] -> Ornithine [cytoplasm] + L-Asparagine [extracellular] | several | - | Slc7a9 | -
L-threonine/L-asparagine Na-dependent exchange (Asn-L in) | Sodium [extracellular] + L-Asparagine [extracellular] + L-Threonine [cytoplasm] -> Sodium [cytoplasm] + L-Asparagine [cytoplasm] + L-Threonine [extracellular] | several | - | Slc1a5 | -
Y+LAT2 Utilized transport | Sodium [extracellular] + L-Asparagine [cytoplasm] + L-Leucine [extracellular] -> Sodium [cytoplasm] + L-Asparagine [extracellular] + L-Leucine [cytoplasm] | several | - | Slc7a6 | -
Asparagine transport (Na, H coupled) | H+ [cytoplasm] + 2 Sodium [extracellular] + L-Asparagine [extracellular] <-> H+ [extracellular] + 2 Sodium [cytoplasm] + L-Asparagine [cytoplasm] | several | - | Slc38a5 or Slc38a3 | -
Y+LAT2 Utilized transport | Sodium [extracellular] + L-Asparagine [cytoplasm] + L-Tryptophan [extracellular] -> Sodium [cytoplasm] + L-Asparagine [extracellular] + L-Tryptophan [cytoplasm] | several | - | Slc7a6 | -
Amino Acid-Polyamine-Organocation (APC) TCDB:2.A.3.8.1 | L-Asparagine [cytoplasm] + L-Cysteine [extracellular] <-> L-Asparagine [extracellular] + L-Cysteine [cytoplasm] | several | - | Slc7a5 | -
Y+LAT2 Utilized transport | Sodium [extracellular] + L-Asparagine [extracellular] + L-Proline [cytoplasm] -> Sodium [cytoplasm] + L-Asparagine [cytoplasm] + L-Proline [extracellular] | several | - | Slc7a6 | -
Amino Acid-Polyamine-Organocation (APC) TCDB:2.A.3.8.15 | L-Asparagine [cytoplasm] + L-Histidine [extracellular] -> L-Histidine [cytoplasm] + L-Asparagine [extracellular] | several | - | Slc7a9 | -
Y+LAT2 Utilized transport | Sodium [extracellular] + L-Asparagine [extracellular] + L-Citrulline [cytoplasm] -> Sodium [cytoplasm] + L-Asparagine [cytoplasm] + L-Citrulline [extracellular] | several | - | Slc7a6 | -
Y+LAT2 Utilized transport | Sodium [extracellular] + L-Asparagine [cytoplasm] + L-Proline [extracellular] -> Sodium [cytoplasm] + L-Asparagine [extracellular] + L-Proline [cytoplasm] | several | - | Slc7a6 | -
Amino Acid-Polyamine-Organocation (APC) TCDB:2.A.3.8.1 | L-Serine [extracellular] + L-Asparagine [cytoplasm] <-> L-Serine [cytoplasm] + L-Asparagine [extracellular] | several | - | Slc7a5 | -
Transport of L-Asparagine into the cell and efflux of L-Phenylalanine out of the cell by LAT2 on the basolateral surfaces of kidney and intestine and Amino Acid-Polyamine-Organocation (APC) TCDB:2.A.3.8.1 | L-Asparagine [extracellular] + L-Phenylalanine [cytoplasm] <-> L-Asparagine [cytoplasm] + L-Phenylalanine [extracellular] | several | - | Slc7a8 | -
Amino Acid-Polyamine-Organocation (APC) TCDB:2.A.3.8.1 | L-Asparagine [extracellular] + L-Threonine [cytoplasm] <-> L-Asparagine [cytoplasm] + L-Threonine [extracellular] | several | - | Slc7a5 | -
L-cysteine/L-asparagine Na-dependent exchange (Cys-L in) | Sodium [extracellular] + L-Asparagine [cytoplasm] + L-Cysteine [extracellular] -> Sodium [cytoplasm] + L-Asparagine [extracellular] + L-Cysteine [cytoplasm] | several | - | Slc1a5 | -
Y+LAT2 Utilized transport | Sodium [extracellular] + L-Asparagine [extracellular] + L-Valine [cytoplasm] -> Sodium [cytoplasm] + L-Asparagine [cytoplasm] + L-Valine [extracellular] | several | - | Slc7a6 | -
Amino Acid-Polyamine-Organocation (APC) TCDB:2.A.3.8.1 | L-Isoleucine [cytoplasm] + L-Asparagine [extracellular] <-> L-Isoleucine [extracellular] + L-Asparagine [cytoplasm] | several | - | Slc7a5 | -
L-serine/L-asparagine Na-dependent exchange (Ser-L in) | Sodium [extracellular] + L-Serine [extracellular] + L-Asparagine [cytoplasm] -> Sodium [cytoplasm] + L-Serine [cytoplasm] + L-Asparagine [extracellular] | several | - | Slc1a5 | -
Transport of L-Asparagine into the intestinal cells by ATB0 transporter | 2 Sodium [extracellular] + L-Asparagine [extracellular] + Chloride [extracellular] -> 2 Sodium [cytoplasm] + L-Asparagine [cytoplasm] + Chloride [cytoplasm] | several | - | Slc6a14 | -
Y+LAT2 Utilized transport | Sodium [extracellular] + L-Asparagine [cytoplasm] + L-Valine [extracellular] -> Sodium [cytoplasm] + L-Asparagine [extracellular] + L-Valine [cytoplasm] | several | - | Slc7a6 | -
L-cysteine/L-asparagine Na-dependent exchange (Asn-L in) | Sodium [extracellular] + L-Asparagine [extracellular] + L-Cysteine [cytoplasm] -> Sodium [cytoplasm] + L-Asparagine [cytoplasm] + L-Cysteine [extracellular] | several | - | Slc1a5 | -
Y+LAT2 Utilized transport | Sodium [extracellular] + L-Tryptophan [cytoplasm] + L-Cysteine [extracellular] -> Sodium [cytoplasm] + L-Cysteine [cytoplasm] + L-Tryptophan [extracellular] | several | - | Slc7a6 | -
Y+LAT2 Utilized transport | Sodium [extracellular] + L-Cysteine [cytoplasm] + L-Leucine [extracellular] -> Sodium [cytoplasm] + L-Leucine [cytoplasm] + L-Cysteine [extracellular] | several | - | Slc7a6 | -
Y+LAT2 Utilized transport | Sodium [extracellular] + Glycine [cytoplasm] + L-Cysteine [extracellular] -> Sodium [cytoplasm] + L-Cysteine [cytoplasm] + Glycine [extracellular] | several | - | Slc7a6 | -

Subsystem: Transport, extracellular